One subsystem of model_spneumoniaeR6 (BioSystemsUM/BioISO), a genome-scale metabolic model of an organism or community that the file does not name: 10 reactions and 8 genes.

- H2O + Sucrose 6-phosphate => beta-D-Fructose + alpha-D-Glucose 6-phosphate in the cytoplasmic. Sucrose6-phosphate+H2O=>beta-D-Fructose+alpha-D-Glucose6-phosphate (EC 3.2.1.26), encoded by scrB [spr1568] or sacA [spr1617].
- D-Glucose 1-phosphate <=> alpha-D-Glucose 6-phosphate in the cytoplasmic. D-Glucose1-phosphate<=>D-Glucose6-phosphate (EC 5.4.2.2), encoded by pgm [spr1351].
- D-Glucose 1-phosphate <=> alpha-D-Glucose 6-phosphate in the cytoplasmic. D-Glucose1-phosphate<=>alpha-D-Glucose6-phosphate (EC 5.4.2.2), encoded by pgm [spr1351].
- alpha-D-Glucose 6-phosphate <=> beta-D-Fructose 6-phosphate in the cytoplasmic. alpha-D-Glucose6-phosphate<=>beta-D-Fructose6-phosphate (EC 5.3.1.9), encoded by pgi [spr1882].
- alpha-D-Glucose 6-phosphate => beta-D-Fructose 6-phosphate in the cytoplasmic. alpha-D-Glucose6-phosphate=>beta-D-Fructose6-phosphate (EC 5.3.1.9), encoded by pgi [spr1882].
- beta-D-Fructose + ATP => beta-D-Fructose 6-phosphate + ADP in the cytoplasmic. ATP+beta-D-Fructose=>ADP+beta-D-Fructose6-phosphate (EC 2.7.1.1, 2.7.1.4), encoded by scrK [spr1565].
- Orthophosphate + Sucrose => beta-D-Fructose + D-Glucose 1-phosphate in the cytoplasmic. Sucrose+Orthophosphate=>beta-D-Fructose+D-Glucose1-phosphate (EC 2.4.1.7), encoded by gtfA [spr1709].
- D-Glucose 1-phosphate + UTP => UDP-glucose + Diphosphate in the cytoplasmic. UTP+D-Glucose1-phosphate=>Diphosphate+UDP-glucose (EC 2.7.7.9), encoded by galU [spr1903].
- H2O + Sucrose => beta-D-Fructose + alpha-D-Glucose in the cytoplasmic. Sucrose+H2O=>beta-D-Fructose+alpha-D-Glucose (EC 3.2.1.20, 3.2.1.26, 3.2.1.48), encoded by sacA [spr1617] or scrB [spr1568].
- alpha-D-Glucose + ATP => alpha-D-Glucose 6-phosphate + ADP in the cytoplasmic. ATP+alpha-D-Glucose=>ADP+alpha-D-Glucose6-phosphate (EC 2.7.1.1, 2.7.1.2), encoded by glcK [spr0584].

Subsystem: Starch and sucrose metabolism